Exchange and demand reactions in Atopobium rimae ATCC 49626
Subsystem of EMBL GEMs Atopobium rimae ATCC 49626, a genome-scale metabolic model of Atopobium rimae ATCC 49626. It holds 114 reactions.

Boundary reactions, extracellular space, both ways: (R)-Propane-1,2-diol; D-Glucose; H2O; 2,3-diaminopropionate; Meso-2,6-Diaminoheptanedioate; H+; L-Leucine; 3-Oxoadipate; L-alanine-D-glutamate-meso-2,6-diaminoheptanedioate; 3-Phospho-D-glycerate; Chloride; L-alanine-D-glutamate-meso-2,6-diaminoheptanedioate-D-alanine; 5-Methylthio-D-ribose; 6-Phospho-D-gluconate; Acetaldehyde; Acetate; N-Acetylneuraminate; Phosphate; Riboflavin; Adenosine; Ammonium; Adenine; L-Malate; D-Alanine; L-Glutamine; L-Arginine; Cys-Gly; N-Acetyl-D-glucosamine(anhydrous)N-Acetylmuramic acid; D Arabinose; Ornithine; L-Ascorbate; L-Aspartate; Potassium; L-Proline; Benzoate; Calcium; Magnesium; Mn2+; Co2+; Zinc; Succinate; Cold adapted KDO(2)-lipid (A); CO2; Coenzyme A; Cytosine; Cu2+; O2; L-Cystathionine; 2-Dehydro-3-deoxy-D-gluconate; Deoxyribose; Hexadecanoate (n-C16:0); Ethanolamine; Ethanesulfonate; Fe2+; D-Fructuronate; Fumarate; D-Galactose; Beta D-Galactose; Reduced glutathione; D-Glucuronate; D-Glyceraldehyde; Oxidized glutathione; Hydrogen peroxide; Guanine; Hydrogen sulfide; L-Histidine; 4-Hydroxyphenylacetate; Hypoxanthine; Indole 3 acetaldehyde; L-Isoleucine; L-Lactate; Maltopentaose; D-Mannose 1-phosphate; D-Mannose 6-phosphate; D-Mannose; Two linked disacharide pentapeptide murein units (uncrosslinked, middle of chain); Two disacharide linked murein units, pentapeptide crosslinked tetrapeptide (A2pm->D-ala) (middle of chain); Three disacharide linked murein units (pentapeptide crosslinked tetrapeptide (A2pm->D-ala) tetrapeptide corsslinked tetrapeptide (A2pm->D-ala)) (middle of chain); Two disacharide linked murein units, tetrapeptide corsslinked tetrapeptide (A2pm->D-ala) (middle of chain); Three disacharide linked murein units (tetrapeptide crosslinked tetrapeptide (A2pm->D-ala) & tetrapeptide corsslinked tetrapeptide (A2pm->D-ala)) (middle of chain); Two linked disacharide pentapeptide and tetrapeptide murein units (uncrosslinked, middle of chain); Two linked disacharide tetrapeptide murein units (uncrosslinked, middle of chain); Two linked disacharide tetrapeptide and tripeptide murein units (uncrosslinked, middle of chain); Two linked disacharide pentapeptide and tripeptide murein units (uncrosslinked, middle of chain); L-Methionine; Molybdate; Undecaprenyl-diphospho-N-acetylmuramoyl-(N-acetylglucosamine)-L-ala-D-glu-meso-2,6-diaminopimeloyl-D-ala-D-ala; Undecaprenyl diphosphate; Nicotinamide; Nitrite; N Ribosylnicotinamide C11H15N2O5; Nitrate; Uridine; Undecaprenyl diphosphate galactose-rhamnose-mannose-abequose-acetyl; L Ornithine; (R)-Pantothenate; O-Phospho-L-serine; Putrescine; Pyridoxamine; Urate; L-Tryptophan; L-Tyrosine; L-Valine; Raffinose; Spermidine; D-Ribose; Sulfur; Sucrose; Trehalose; Undecaprenyl phosphate; Xanthine.

Boundary reactions, cytosol, leaves the system: 4-Hydroxy-benzyl alcohol; 4-hydroxy-5-methyl-3(2H)-furanone; Molybdate.